ModelinRefCondition_suc6p (SystemsBioinformatics/cbmpy): Exchange and demand reactions
Organism: an organism or community that the file does not name
61 reactions.

Boundary reactions, cytosol, both ways: DNA; Cyanophycin (multi-Larginyl-poli [L--aspartic acid]) polimer (n); Growing PHB granule; N1-(alpha-D-ribosyl)-5,6-dimethylbenzimidazole.

Boundary reactions, extracellular space, both ways: Phosphate; Fe3+; potassium; Sulfate; H2O; Cu2+; Fe2+; magnesium; Bicarbonate; O2; Sodium; Mn2+; Molybdate; Nitrate; nickel; Calcium; Co2+; H+; Zinc.

Boundary reactions, extracellular space, leaves the system: L-Alanine; L-Glutamate; L-Lysine; Glycine; Ammonium; L-Malate; Succinate; Spermidine; L-Histidine; Cyanate; H2; Pyruvate; L-Leucine; Acetate; Citrate; L-Serine; L-Glutamine; butane-2,3-diol; Putrescine; L-Arginine; D-Glucose; Fumarate; L-Proline; Ethanol; Urea; D-Fructose; CO2; Carbon monoxide; Sucrose; 2-Oxoglutarate; 2-(beta-D-Glucosyl)-sn-glycerol.

Boundary reactions, cytosol, leaves the system: Glycogen; 5-Methylthio-5-deoxy-D-ribulose 1-phosphate; PHB granule; DNA 5-methylcytosine; Sucrose 6-phosphate; Cyanophycin (multi-Larginyl-poli [L--aspartic acid]) polimer (n+2).

Boundary reactions, extracellular space, enters the system: Photon.